Lactobacillus ginsenosidimutans strain EMML 3041 (Tjmoutinho/Lactobacillus): Riboflavin metabolism
Organism: Companilactobacillus ginsenosidimutans
8 reactions and 5 genes.
The model file names no subsystems; reactions are grouped by the subsystem or pathway that their identifiers have in BiGG, VMH, KEGG or MetaCyc, so a group may be only a fragment of its pathway.

- D-Ribulose5-phosphate → Formate + H+ + 3-4-dihydroxy-2-butanone4-phosphate in the cytosol. D-ribulose 5-phosphate formate-lyase (L-3,4-dihydroxybutan-2-one 4-phosphate-forming) (EC 4.1.99.12), encoded by 1007676_._4_._peg_._2062 and 1007676_._4_._peg_._2062.
- 4--1-D-Ribitylamino-5-aminouracil + 3-4-dihydroxy-2-butanone4-phosphate ⇌ 2 H2O + Phosphate + H+ + 6-7-Dimethyl-8--1-D-ribityllumazine in the cytosol. 5-amino-6-(D-ribitylamino)uracil butanedionetransferase (EC 2.5.1.78), encoded by 1007676_._4_._peg_._2063.
- H+ + 2 6-7-Dimethyl-8--1-D-ribityllumazine → Riboflavin + 4--1-D-Ribitylamino-5-aminouracil in the cytosol. 6,7-Dimethyl-8-(1-D-ribityl)lumazine:6,7-dimethyl-8-(1-D-ribityl)lumazine 2,3-butanediyltransferase (EC 2.5.1.9), encoded by 1007676_._4_._peg_._2061.
- ATP + Riboflavin ⇌ ADP + FMN + H+ in the cytosol. ATP:riboflavin 5'-phosphotransferase (EC 2.7.1.26), encoded by 1007676_._4_._peg_._659 and 1007676_._4_._peg_._659.
- ATP + FMN → PPi + FAD in the cytosol. ATP:FMN adenylyltransferase (EC 2.7.7.2), encoded by 1007676_._4_._peg_._659 and 1007676_._4_._peg_._659.
- 3 H2O + GTP → PPi + Formate + 3 H+ + 2,5-Diamino-6-(5'-phosphoribosylamino)-4-pyrimidineone in the cytosol. GTP 7,8-8,9-dihydrolase (diphosphate-forming) (EC 3.5.4.25), encoded by 1007676_._4_._peg_._2062.
- H2O + H+ + 2,5-Diamino-6-(5'-phosphoribosylamino)-4-pyrimidineone → NH3 + 5-Amino-6--5-phosphoribosylaminouracil in the cytosol. 2,5-Diamino-6-hydroxy-4-(5-phosphoribosylamino)-pyrimidine 2-aminohydrolase (EC 3.5.4.26), encoded by 1007676_._4_._peg_._2060 and 1007676_._4_._peg_._2060.
- NADP + 5-Amino-6--5-phosphoribitylaminouracil ⇌ NADPH + H+ + 5-Amino-6--5-phosphoribosylaminouracil in the cytosol. 5-amino-6-(5-phosphoribitylamino)uracil:NADP+ 1'-oxidoreductase (EC 1.1.1.193), encoded by 1007676_._4_._peg_._2060 or 1007676_._4_._peg_._2060.